Organism: Fusobacterium periodonticum 1_1_41FAA
Category: Metabolite Pathway / Metabolic
Propagated by homology from SMP0002100

## Summary
Trehalose is a disaccharide made of two glucose molecules that can be used as a store of energy, as well as water retention and protection from freezing at low temperatures. In this pathway, glucose-6-phosphate from the galactose metabolism pathway combines with uridine diphosphate glucose to form alpha,alpha-trehalose 6-phosphate, as well as uridine 5’-diphosphate and a hydrogen ion as byroducts in a reaction catalyzed by alpha,alpha-trehalose-phosphate synthase [UDP-forming]. Following this, alpha,alpha-trehalose 6-phosphate is converted to alpha,alpha-trehalose following the hydrolytic cleavage of its phosphate group by trehalose-phosphate phosphatase. Alpha,alpha-trehalose can then function as energy stores until it is broken down as a part of the trehalose degradation pathway when needed.

Pathway: Trehalose Biosynthesis I (SMP0518228)